One subsystem of AGORA2 Escherichia coli P0299438 7, a genome-scale metabolic model of Escherichia coli P0299438 7, version 2.01: 11 reactions and 15 genes.

reaction | equation | compartment | EC | gene rule | PMID
Acetoacetyl Coenzyme A:Acetate Coa-Transferase | Acetoacetate + ATP + CoA → Acetoacetyl-CoA + AMP + Diphosphate | cytosol | 6.2.1.16 | unknown gene and (ECP02994387_RS13955 or ECP02994387_RS07080) | -
Methylmalonyl-CoA mutase | Succinyl-CoA ⇌ (R)-methylmalonyl-CoA(5-) | cytosol | 5.4.99.2 | ECP02994387_RS08030 | -
2-Oxobutanoate formate lyase | 2-Oxobutanoate + CoA → Formate + Propanoyl-CoA | cytosol | 2.3.1.54 | (ECP02994387_RS02255 or ECP02994387_RS18590 or ECP02994387_RS18985 or ECP02994387_RS06430) or ECP02994387_RS06430 | -
2-Methylcitrate Synthase | H2O + Oxaloacetate + Propanoyl-CoA → 2-methylcitrate(3-) + CoA + H+ | cytosol | 2.3.3.5 | ECP02994387_RS21240 | -
2-methylcitrate dehydratase | 2-methylcitrate(3-) → (Z)-but-2-ene-1,2,3-tricarboxylate + H2O | cytosol | 4.2.1.79 | ECP02994387_RS21235 | -
2-methylisocitrate dehydratase | (Z)-but-2-ene-1,2,3-tricarboxylate + H2O → (2S,3R)-3-hydroxybutane-1,2,3-tricarboxylate | cytosol | 4.2.1.99 | - | -
methylisocitrate lyase | (2S,3R)-3-hydroxybutane-1,2,3-tricarboxylate ⇌ Pyruvate + Succinate | cytosol | 4.1.3.30 | ECP02994387_RS21245 | -
Phosphate acetyltransferase | phosphate + Propanoyl-CoA → CoA + Propanoyl phosphate | cytosol | 2.3.1.8 | ECP02994387_RS11190 | -
Propionate kinase | ADP + Propanoyl phosphate ⇌ ATP + Propionate | cytosol | 2.7.2.1 | (ECP02994387_RS11195 or ECP02994387_RS06425) or ECP02994387_RS06425 | -
Acetate Coenzyme A Ligase (ADP-Forming) | ATP + CoA + Propionate → ADP + phosphate + Propanoyl-CoA | cytosol | 6.2.1.13 | ECP02994387_RS01505 and ECP02994387_RS21230 | -
Acetyl Coenzyme A Synthase (Propionate) | ATP + CoA + Propionate → AMP + Propanoyl-CoA + Diphosphate | cytosol | 6.2.1.17 | ECP02994387_RS21230 | -

Subsystem: Propanoate metabolism